Spermidine Biosynthesis I (SMP0492189)

Organism: Escherichia coli IAI1
Category: Metabolite Pathway / Metabolic
Propagated by homology from SMP0002054

Description
Spermidine is formed from decarboxy-SAM and putrescine by catalyzing spermidine synthase (also knowns as polyamine aminopropyltransferase). The source of putrescine is transported from outside of cell by putrescine/spermidine ABC transporter. Decarboxy-SAM comes from S-Adenosylmethionine with catalyzation of adenosylmethionine decarboxylase and cofactors: pyruvic acid and magnesium. The other product of the aminopropyltransferase reaction is S-methyl-5'-thioadenosine (MTA), which can be recycled back to L-methionine in many organisms, but not in E. coli. Inhibition of E. coli adenosylmethionine decarboxylase by spermidine appears to be the most significant regulator of polyamine biosynthesis, probably limiting it when the intracellular spermidine concentration becomes excessive. In E. coli most intracellular spermidine is bound to nucleic acids and phospholipids. (EcoCyc)

References
PMID 3316212, PMID 8202364, PMID 9278503, PMID 2666401, PMID 3526348, PMID 8366082, PMID 1939142, PMID 8905232